A KEGG organism pathway
Organism: Neisseria meningitidis alpha14 (cnl strain) (Prokaryotes > Bacteria > Betaproteobacteria > Neisseria)
Genes are placed on KEGG's reference pathway by orthology. The organism may not use every step.

## Reaction sequence 1
(1) Tetrahydrofolate <=> 5,10-Methylenetetrahydrofolate. 5,10-Methylenetetrahydrofolate + Glycine + H2O <=> Tetrahydrofolate + L-Serine (R00945, EC 2.1.2.1). Catalysed by glycine hydroxymethyltransferase: glyA (NMO_0956).
(2) 5,10-Methylenetetrahydrofolate <=> 5,10-Methenyltetrahydrofolate. 5,10-Methylenetetrahydrofolate + NADP+ <=> 5,10-Methenyltetrahydrofolate + NADPH (R01220, EC 1.5.1.5). Catalysed by methylenetetrahydrofolate dehydrogenase (NADP+) / methenyltetrahydrofolate cyclohydrolase: folD (NMO_0090).
(3) 5,10-Methenyltetrahydrofolate <=> 10-Formyltetrahydrofolate. 5,10-Methenyltetrahydrofolate + H2O <=> 10-Formyltetrahydrofolate + H+ (R01655, EC 3.5.4.9). Catalysed by methylenetetrahydrofolate dehydrogenase (NADP+) / methenyltetrahydrofolate cyclohydrolase: folD.
(4) 10-Formyltetrahydrofolate <=> Tetrahydrofolate. Tetrahydrofolate + Formate + ATP <=> ADP + Orthophosphate + 10-Formyltetrahydrofolate (R00943, EC 6.3.4.3). Catalysed by formate--tetrahydrofolate ligase: fhs (NMO_0323).

## Further reactions
L-Methionine => S-Adenosyl-L-methionine. Orthophosphate + Diphosphate + S-Adenosyl-L-methionine <=> ATP + L-Methionine + H2O (R00177, EC 2.5.1.6). Catalysed by S-adenosylmethionine synthetase: metK (NMO_0378).
Tetrahydrofolate <=> 5,10-Methylenetetrahydrofolate. [Protein]-S8-aminomethyldihydrolipoyllysine + Tetrahydrofolate <=> Dihydrolipoylprotein + 5,10-Methylenetetrahydrofolate + Ammonia (R04125, EC 2.1.2.10). Catalysed by glycine cleavage system T protein (aminomethyltransferase): gcvT (NMO_0457).
5,10-Methylenetetrahydrofolate <=> Dihydrofolate. dUMP + 5,10-Methylenetetrahydrofolate <=> Dihydrofolate + dTMP (R02101, EC 2.1.1.45). Catalysed by thymidylate synthase: thyA (NMO_1523).
Dihydrofolate <=> Tetrahydrofolate. Tetrahydrofolate + NAD+ <=> Dihydrofolate + NADH + H+ (R00936, EC 1.5.1.3). Catalysed by dihydrofolate reductase: folA (NMO_1732).
Dihydrofolate <=> Tetrahydrofolate. Tetrahydrofolate + NADP+ <=> Dihydrofolate + NADPH + H+ (R00939, EC 1.5.1.3). Catalysed by dihydrofolate reductase: folA.
5,10-Methylenetetrahydrofolate => 5-Methyltetrahydrofolate. 5-Methyltetrahydrofolate + NAD+ <=> 5,10-Methylenetetrahydrofolate + NADH + H+ (R07168, EC 1.5.1.54). Catalysed by methylenetetrahydrofolate reductase (NADH): metF (NMO_0840).
5,10-Methenyltetrahydrofolate => Folinic acid. Folinic acid <=> 5,10-Methenyltetrahydrofolate + H2O (R02300, EC 2.1.2.10). Catalysed by glycine cleavage system T protein (aminomethyltransferase): gcvT.
Folinic acid => 5,10-Methenyltetrahydrofolate. ATP + Folinic acid + H+ <=> ADP + Orthophosphate + 5,10-Methenyltetrahydrofolate (R02301, EC 6.3.3.2). Catalysed by 5-formyltetrahydrofolate cyclo-ligase: NMO_0069.
5,10-Methenyltetrahydrofolate => Tetrahydrofolate. 5'-Phosphoribosylglycinamide + 5,10-Methenyltetrahydrofolate + H2O <=> 5'-Phosphoribosyl-N-formylglycinamide + Tetrahydrofolate (R04326, EC 2.1.2.2). Catalysed by phosphoribosylglycinamide formyltransferase 1: purN (NMO_1377).
10-Formyltetrahydrofolate <=> Tetrahydrofolate. 10-Formyltetrahydrofolate + 5'-Phosphoribosylglycinamide <=> Tetrahydrofolate + 5'-Phosphoribosyl-N-formylglycinamide (R04325, EC 2.1.2.2). Catalysed by phosphoribosylglycinamide formyltransferase 1: purN.
10-Formyltetrahydrofolate <=> Tetrahydrofolate. 10-Formyltetrahydrofolate + 1-(5'-Phosphoribosyl)-5-amino-4-imidazolecarboxamide <=> Tetrahydrofolate + 1-(5'-Phosphoribosyl)-5-formamido-4-imidazolecarboxamide (R04560, EC 2.1.2.3). Catalysed by phosphoribosylaminoimidazolecarboxamide formyltransferase / IMP cyclohydrolase: purH (NMO_0883).
Folate => Tetrahydrofolate. Tetrahydrofolate + 2 NAD+ <=> Folate + 2 NADH + 2 H+ (R00937, EC 1.5.1.3). Catalysed by dihydrofolate reductase: folA.
Folate => Tetrahydrofolate. Tetrahydrofolate + 2 NADP+ <=> Folate + 2 NADPH + 2 H+ (R00940, EC 1.5.1.3). Catalysed by dihydrofolate reductase: folA.
Folate <=> Dihydrofolate. Dihydrofolate + NAD+ <=> Folate + NADH + H+ (R02235, EC 1.5.1.3). Catalysed by dihydrofolate reductase: folA.
Folate <=> Dihydrofolate. Dihydrofolate + NADP+ <=> Folate + NADPH + H+ (R02236, EC 1.5.1.3). Catalysed by dihydrofolate reductase: folA.

## Other genes on the map
gcvP (NMO_1495): glycine dehydrogenase [K00281; EC 1.4.4.2]
lpdA2 (NMO_0844): putative pyridine nucleotide-disulphide oxidoreductase [K00382; EC 1.8.1.4]
lpdA3 (NMO_0853): 2-oxoglutarate dehydrogenase complex, E3 component [K00382; EC 1.8.1.4]
lpdA (NMO_1181): putative dihydrolipoamide dehydrogenase [K00382; EC 1.8.1.4]
gcvH (NMO_0458): glycine cleavage system H protein [K02437]

The pathway described above: One carbon pool by folate - Neisseria meningitidis alpha14 (cnl strain)
KEGG pathway nmi00670
Class: Metabolism > Metabolism of cofactors and vitamins

## Modules complete in this genome
Tetrahydrofolate biosynthesis, GTP => THF (M00126)
C1-unit interconversion, prokaryotes (M00140)
Glycine cleavage system (M00621)
